1359155.3 (emmamglass/Bacterial_Pathogens_GENRE_Database): Transport
Organism: Anaplasma phagocytophilum str. ApWI1
45 reactions.
The model file names no subsystems; reactions are grouped by the subsystem or pathway that their identifiers have in BiGG, VMH, KEGG or MetaCyc, so a group may be only a fragment of its pathway.

- H+ [extracellular] + Glucose-1-phosphate [extracellular] <=> H+ [cytosol] + Glucose-1-phosphate [cytosol]. D-Glucose 1-phosphate transport via proton symport, no gene assigned.
- 2 Phosphate [extracellular] + Glucose-1-phosphate [extracellular] <=> 2 Phosphate [cytosol] + Glucose-1-phosphate [cytosol]. Glucose-1-phosphate transport via phosphate antiport, no gene assigned.
- methymenaquinol 7 [extracellular] + 2 Co3+ [extracellular] <=> 2 Co2+ [cytosol] + methylmenaquinone 7 [cytosol] + 2 H+ [cytosol]. Co(III) Reductase: S. oneidensis, no gene assigned.
- Co2+ [extracellular] <=> Co2+ [cytosol]. cobalt (Co+2) transport via diffusion (extracellular to periplasm), no gene assigned.
- Manganese(IV) oxide [extracellular] + 2 H+ [extracellular] + methymenaquinol 7 [extracellular] <=> Mn2+ [cytosol] + 2 H2O [cytosol] + methylmenaquinone 7 [cytosol]. Manganese oxide reductase, no gene assigned.
- Mn2+ [extracellular] + H+ [extracellular] <=> Mn2+ [cytosol] + H+ [cytosol]. manganese transport in via proton symport (EC 2.A.55.-.-), no gene assigned.
- Tetrathionate [extracellular] + methymenaquinol 7 [extracellular] <=> 2 H2S2O3 [cytosol] + methylmenaquinone 7 [cytosol]. Tetrathionate Reductase, no gene assigned.
- K+ [extracellular] + 2 H+ [extracellular] <=> K+ [cytosol] + 2 H+ [cytosol]. electrogenic potassium:proton antiport, no gene assigned.
- 3MOP [extracellular] <=> 3MOP [cytosol]. 3-Methyl-2-oxopentanoate transport, diffusion, mitochondrial, no gene assigned.
- Mg [extracellular] + 2 H+ [extracellular] <=> 2 H+ [cytosol] + Mg [cytosol]. magnesium (Mg+2) transport in/out via proton antiport (periplasm), no gene assigned.
- FADH2 [extracellular] <=> FADH2 [cytosol]. Intracellular_FADH2_transport, no gene assigned.
- hexacosanoate [extracellular] <=> hexacosanoate [cytosol]. fatty acid peroxisomal transport, no gene assigned.
- 3 H+ [extracellular] + 2 Na+ [extracellular] <=> 2 Na+ [cytosol] + 3 H+ [cytosol]. sodium proton antiporter (H:NA is 1.5) (periplasm), no gene assigned.
- TPP [extracellular] <=> TPP [cytosol]. Mitochondrial thiamine pyrophosphate carrier 1, no gene assigned.
- Oxidized glutathione [extracellular] <=> Oxidized glutathione [cytosol]. glutathione (ox) transport via diffusion (extracellular to periplasm), no gene assigned.
- L-met-L-ala [extracellular] <=> L-met-L-ala [cytosol]. Dipeptide transport (met-ala), no gene assigned.
- Episterol [extracellular] <=> Episterol [cytosol]. ATP-dependent permease AUS1, no gene assigned.
- 3-Methyl-2-oxobutanoate [extracellular] <=> 3-Methyl-2-oxobutanoate [cytosol]. rxn11316, no gene assigned.
- Squalene 2,3-oxide [extracellular] <=> Squalene 2,3-oxide [cytosol]. Squalene-2,3-epoxide endoplamic reticular transport, no gene assigned.
- 2 L-Histidine [extracellular] + 2 H+ [extracellular] <=> 2 H+ [cytosol] + 2 L-Histidine [cytosol]. Cotransport of L-histidine and H+, no gene assigned.
- L-Valine [extracellular] <=> L-Valine [cytosol]. Branched chain amino acid:H+ symporter (Valine), no gene assigned.
- 3 ADP [cytosol] + 3 Phosphate [extracellular] + 14 H+ [extracellular] <=> 3 H2O [cytosol] + 3 ATP [cytosol] + 11 H+ [cytosol]. Light_rxn_2, no gene assigned.
- Dethiobiotin [extracellular] <=> Dethiobiotin [cytosol]. Transport of dethiobiotin, mitochondrial, no gene assigned.
- Glycerophosphoglycerol [extracellular] <=> Glycerophosphoglycerol [cytosol]. glycerophoglycerol transport via diffusion (extracellular to periplasm), no gene assigned.
- Ca2+ [extracellular] + H+ [extracellular] <=> Ca2+ [cytosol] + H+ [cytosol]. calcium transport in/out via proton antiporter (EC 2.A.19.-.-), no gene assigned.
- H+ [extracellular] + L-Isoleucine [extracellular] <=> H+ [cytosol] + L-Isoleucine [cytosol]. Trans-Rxnbwi-115637.Ce.Maizeexp.Ile_Ile, no gene assigned.
- D-Glucose [extracellular] + Phosphoenolpyruvate [cytosol] => Pyruvate [cytosol] + D-glucose-6-phosphate [cytosol]. D-glucose transport via PEP:Pyr PTS (periplasm), no gene assigned.
- O2 [extracellular] + 4 H+ [extracellular] + 4 Fe2+ [extracellular] <=> 2 H2O [cytosol] + 4 fe3 [cytosol]. Ferric Iron Updtake (Oxidizing), Plasma Membrane, no gene assigned.
- L-Arginine [extracellular] + L-Glutamine [extracellular] <=> L-Arginine [cytosol] + L-Glutamine [cytosol]. sodium independent glutamine/arginine exchange, no gene assigned.
- 2 H+ [extracellular] + 2 L-Cysteine [extracellular] <=> 2 H+ [cytosol] + 2 L-Cysteine [cytosol]. Cotransport of L-cysteine and H+, no gene assigned.
- 2 L-Phenylalanine [extracellular] + 2 H+ [extracellular] <=> 2 L-Phenylalanine [cytosol] + 2 H+ [cytosol]. Cotransport of L-phenylalanine and H+, no gene assigned.
- L-Tyrosine [extracellular] <=> L-Tyrosine [cytosol]. L-tyrosine transport via diffusion (extracellular to periplasm), no gene assigned.
- 2 Glycine [extracellular] + 2 H+ [extracellular] <=> 2 Glycine [cytosol] + 2 H+ [cytosol]. Cotransport of L-glycine and H+, no gene assigned.
- 2 L-Methionine [extracellular] + 2 H+ [extracellular] <=> 2 L-Methionine [cytosol] + 2 H+ [cytosol]. Cotransport of L-methionine and H+, no gene assigned.
- O2 [extracellular] <=> O2 [cytosol]. oxygen transport via diffusion (extracellular to periplasm), no gene assigned.
- L-Tryptophan [extracellular] + H+ [extracellular] <=> L-Tryptophan [cytosol] + H+ [cytosol]. Trans-Rxnbwi-115637.Ce.Maizeexp.Trp_Trp (EC 2.A.3.1.-), no gene assigned.
- 2 L-Serine [extracellular] + 2 H+ [extracellular] <=> 2 L-Serine [cytosol] + 2 H+ [cytosol]. Cotransport of L-serine and H+, no gene assigned.
- L-Threonine [extracellular] + Na+ [extracellular] <=> L-Threonine [cytosol] + Na+ [cytosol]. L-threonine  via sodium symport (periplasm), no gene assigned.
- L-Lysine [extracellular] <=> L-Lysine [cytosol]. L-lysine transport via diffusion (extracellular to periplasm), no gene assigned.
- L-Asparagine [extracellular] <=> L-Asparagine [cytosol]. Trans-Rxnbwi-115362.Ce.Maizeexp.Asn_Asn, no gene assigned.
- L-Glutamate [extracellular] + L-Aspartate [extracellular] <=> L-Glutamate [cytosol] + L-Aspartate [cytosol]. aspartate-glutamate peroxisomal shuttle, no gene assigned.
- L-Glutamate [extracellular] + L-Proline [extracellular] <=> L-Glutamate [cytosol] + L-Proline [cytosol]. -, no gene assigned.
- 2 Cl- [extracellular] + H+ [extracellular] <=> H+ [cytosol] + 2 Cl- [cytosol]. Chloride/Proton Antiport, no gene assigned.
- 2 L-Alanine [extracellular] + 2 H+ [extracellular] <=> 2 L-Alanine [cytosol] + 2 H+ [cytosol]. Cotransport of L-alanine and H+, no gene assigned.
- 2 H+ [extracellular] + 2 L-Leucine [extracellular] <=> 2 H+ [cytosol] + 2 L-Leucine [cytosol]. Cotransport of L-leucine and H+, no gene assigned.